De Novo Triacylglycerol Biosynthesis TG(22:0/i-15:0/i-17:0) (SMP0110023, PW111066)

Organism: Bos taurus
Category: Metabolic

Summary:
A triglyceride (TG, triacylglycerol, TAG, or triacylglyceride) is an ester derived from glycerol and three fatty acids. Triglycerides are the main constituents of body fat in humans and other animals, as well as vegetable fat. They are also present in the blood to enable the bidirectional transference of adipose fat and blood glucose from the liver, and are a major component of human skin oils (Wikipedia). De novo biosynthesis of triglycerides is also known as the phosphatidic acid pathway, and it is mainly associated with the liver and adipose tissue. All membrane-localized enzymes are coloured dark green in the image. First, dihydroxyacetone phosphate (or glycerone phosphate) from glycolysis is used by the cytosolic enzyme glycerol-3-phosphate dehydrogenase [NAD(+)] to synthesize sn-glycerol 3-phosphate. Second, the mitochondrial outer membrane enzyme glycerol-3-phosphate acyltransferase esterifies an acyl-group to the sn-1 position of sn-glycerol 3-phosphate to form 1-acyl-sn-glycerol 3-phosphate (lysophosphatidic acid or LPA). The next three steps are localized to the endoplasmic reticulum membrane. The enzyme 1-acyl-sn-glycerol-3-phosphate acyltransferase converts LPA into phosphatidic acid (1,2-diacyl-sn-glycerol 3-phosphate) by esterifying an acyl-group to the sn-2 position of the glycerol backbone. Next, magnesium-dependent phosphatidate phosphatase catalyzes the conversion of phosphatidic acid into diacylglycerol. Last, the enzyme diacylglycerol O-acyltransferase synthesizes triacylglycerol from diacylglycerol and a fatty acyl-CoA.

Reactions:
1. NADH + Dihydroxyacetone phosphate + Hydrogen Ion => NAD + Glycerol 3-phosphate; catalysed by Glycerol-3-phosphate dehydrogenase [NAD(+)], cytoplasmic (GPD1)
2. Docosanoyl-CoA + Glycerol 3-phosphate => Coenzyme A + LPA(22:0/0:0); catalysed by Dihydroxyacetone phosphate acyltransferase (GNPAT)
3. Transport: LPA(22:0/0:0) [Mitochondrial Outer Membrane] => LPA(22:0/0:0) [Endoplasmic Reticulum Membrane]
4. Isopentadecanoyl-CoA + LPA(22:0/0:0) => Coenzyme A + PA(22:0/i-15:0); catalysed by 1-acyl-sn-glycerol-3-phosphate acyltransferase alpha (AGPAT1)
5. PA(22:0/i-15:0) + Water => DG(22:0/i-15:0/0:0) + Phosphate; catalysed by Lipin 1 (LPIN1)
6. DG(22:0/i-15:0/0:0) + Isoheptadecanoyl-CoA => Coenzyme A + TG(22:0/i-15:0/i-17:0); catalysed by Diacylglycerol O-acyltransferase 1 (DGAT1)

Linked pathways:
Glycolysis via Dihydroxyacetone phosphate

Proteins:
Glycerol-3-phosphate dehydrogenase [NAD(+)], cytoplasmic (GPD1, Q5EA88); Dihydroxyacetone phosphate acyltransferase (GNPAT, A4IF87); Lipin 1 (LPIN1, E1BPE8); Diacylglycerol O-acyltransferase 1 (DGAT1, Q8MK44); 1-acyl-sn-glycerol-3-phosphate acyltransferase alpha (AGPAT1, Q95JH2)

Metabolites:
Coenzyme A; DG(22:0/i-15:0/0:0); Dihydroxyacetone phosphate; Docosanoyl-CoA; Glycerol 3-phosphate; Hydrogen Ion; Isoheptadecanoyl-CoA; Isopentadecanoyl-CoA; LPA(22:0/0:0); NAD; NADH; PA(22:0/i-15:0); Phosphate; TG(22:0/i-15:0/i-17:0); Water